AGORA2 Cutibacterium acnes HL110PA3: Glutathione metabolism
Organism: Cutibacterium acnes HL110PA3
5 reactions and 8 genes.

reaction | equation | compartment | EC | gene rule | PMID
Alanyl Aminopeptidase (Cys-Gly) | L-cysteinylglycine + H2O -> L-cysteine + Glycine | cytosol | 3.4.11.1, 3.4.11.2, 3.4.11.23, 3.4.13.-, 3.4.13.18 | (HMPREF9577_RS00925 or HMPREF9577_RS06430) or HMPREF9577_RS01080 or HMPREF9577_RS12590 or HMPREF9577_RS12590 or WP_002513792.1 | -
Gamma-Glutamylcysteine Synthetase | ATP + L-cysteine + L-glutamate -> ADP + gamma-L-Glutamyl-L-cysteine + H+ + phosphate | cytosol | 6.3.2.2 | - | -
Glutathione Synthetase | ATP + gamma-L-Glutamyl-L-cysteine + Glycine -> ADP + Reduced glutathione + H+ + phosphate | cytosol | 6.3.2.3 | - | -
Gamma-glutamyltransferase | L-cysteinylglycine + L-glutamate -> Reduced glutathione + H2O | cytosol | 2.3.2.2 | - | -
trypanothione:hydroperoxide oxidoreductase | N1,N8-Bis(glutathionyl)spermidine + Hydroperoxide <-> H2O + ROH + Trypanothione disulfide | cytosol | - | WP_002512661.1 or WP_002514430.1 or WP_002522173.1 | -